EMBL GEMs Staphylococcus xylosus HKUOPL8: Glycerolipid metabolism
Organism: Staphylococcus xylosus HKUOPL8
3 reactions and 4 genes.
The model file names no subsystems; reactions are grouped by the subsystem or pathway that their identifiers have in BiGG, VMH, KEGG or MetaCyc, so a group may be only a fragment of its pathway.

- D-Glyceraldehyde + H+ + NADPH -> Glycerol + NADP+ in the cytosol. Alcohol dehydrogenase  glycerol  NADP (EC 1.1.1.72), encoded by WP_038677992.1 or DYA11_RS10920.
- ATP + Dihydroxyacetone -> ADP + Dihydroxyacetone phosphate + H+ in the cytosol. Dihydroxyacetone kinase (EC 2.7.1.29), encoded by WP_029377772.1.
- D-Glyceraldehyde + H2O + NAD+ -> (R)-Glycerate + 2 H+ + NADH in the cytosol. D-Glyceraldehyde dehydrogenase (EC 1.2.1.3), encoded by WP_038679240.1.